Path2Models BMID000000140739: Reactions with no subsystem (part 3 of 5)
Organism: Koribacter versatilis (strain Ellin345)
723 reactions and 554 genes.

reaction | equation | compartment | EC | gene rule | PMID
MNXR20331_i | H(+) + a trans-2-enoyl-[acyl-carrier protein] + NADPH <=> NADP(+) + a 2,3,4-saturated fatty acyl-[acp] | intracellular | 1.3.1.10 | - | -
MNXR3146_i | H(+) + (S)-2-hydroxy-2-ethyl-3-oxobutanoate + NADPH <=> (2R,3R)-2,3-dihydroxy-3-methylpentanoate + NADP(+) | intracellular | 1.1.1.86 | MetaCyc_GHL8_3130_MONOMER | -
RXN-14050 | 1-pyrroline-3-hydroxy-5-carboxylate + NADP(+) + 2 H2O <=> NADPH + H(+) + 4-hydroxy-L-glutamate: C5H8NO5 | intracellular | - | MetaCyc_GHL8_404_MONOMER | -
MNXR62989_i | H(+) + NADPH + 3-oxo-docosapentaenoyl-CoA <=> NADP(+) + 3-hydroxy-docosapentaenoyl-CoA | intracellular | 1.1.1.100 | MetaCyc_GHL8_266_MONOMER | -
MNXR23861_i | H(+) + NADPH + an acetoacetyl-[acp] <=> NADP(+) + a (R)-3-hydroxybutanoyl-[acp] | intracellular | 1.1.1.100 | MetaCyc_GHL8_266_MONOMER | -
MNXR20006_i | H2O + a crotonyl-[acp] <=> a (R)-3-hydroxybutanoyl-[acp] | intracellular | 4.2.1.59 | - | -
MNXR62733_i | H(+) + NADPH + 3-oxo-eicosatrienoyl-CoA <=> NADP(+) + 3-hydroxy-eicosatrienoyl-CoA | intracellular | 1.1.1.100 | MetaCyc_GHL8_266_MONOMER | -
MNXR64086_i | H(+) + a cis-delta17-3-oxo-C36:1-[acp] + NADPH <=> a cis-delta17-3-hydroxyC36:1-[acp] + NADP(+) | intracellular | 1.1.1.100 | MetaCyc_GHL8_266_MONOMER | -
MNXR20969_i | H(+) + a 3-oxo-cis-Δ9-hexadecenoyl-[acp] + NADPH <=> a 3R-hydroxy cis Δ9-hexadecenoyl-[acp] + NADP(+) | intracellular | 1.1.1.100 | MetaCyc_GHL8_266_MONOMER | -
MNXR20970_i | a 3R-hydroxy cis Δ9-hexadecenoyl-[acp] <=> a trans-Δ3-cis-Δ9-hexadecenoyl-[acp] + H2O | intracellular | 4.2.1.59 | - | -
MNXR62742_i | H(+) + NADPH + a 3-oxo-docosapentaenoyl [acp] <=> NADP(+) + 3R-hydroxy-docosapentaenoyl [acp] | intracellular | 1.1.1.100 | MetaCyc_GHL8_266_MONOMER | -
MNXR64056_i | H(+) + a cis,cis-delta7,25-3-oxo-C44:2-[acp] + NADPH <=> a cis,cis-delta7,25-3-hydroxyC44:2-[acp] + NADP(+) | intracellular | 1.1.1.100 | MetaCyc_GHL8_266_MONOMER | -
MNXR64080_i | H(+) + a cis-delta5-3-oxo-C24:1-[acp] + NADPH <=> a cis-delta5-3-hydroxyC24:1-[acp] + NADP(+) | intracellular | 1.1.1.100 | MetaCyc_GHL8_266_MONOMER | -
MNXR64017_i | H(+) + a cis,cis-delta15,33-3-oxo-C52:2-[acp] + NADPH <=> a cis,cis-delta15,33-3-hydroxy C52:2-[acp] + NADP(+) | intracellular | 1.1.1.100 | MetaCyc_GHL8_266_MONOMER | -
MNXR64024_i | H(+) + a cis,cis-delta5,23-3-oxo-C42:2-[acp] + NADPH <=> a cis,cis-delta5,23-3-hydroxyC42:2-[acp] + NADP(+) | intracellular | 1.1.1.100 | MetaCyc_GHL8_266_MONOMER | -
MNXR24442_i | NADPH + a 3-oxo-behenoyl-[acp] <=> NADP(+) + a (R)-3-hydroxybehenoyl-[acp] | intracellular | 1.1.1.100 | MetaCyc_GHL8_266_MONOMER | -
MNXR24505_i | H2O + a trans-docos-2-enoyl-[acp] <=> a (R)-3-hydroxybehenoyl-[acp] | intracellular | 4.2.1.- | - | -
MNXR19616_i | H(+) + NADPH + a 3-oxoacyl-[acp] <=> NADP(+) + a (3R)-3-hydroxyacyl-[acyl-carrier protein] | intracellular | 1.1.1.100 | MetaCyc_GHL8_266_MONOMER | -
MNXR19611_i | H2O + a trans-2-enoyl-[acyl-carrier protein] <=> a (3R)-3-hydroxyacyl-[acyl-carrier protein] | intracellular | 4.2.1.59 | MetaCyc_GHL8_237_MONOMER | -
MNXR21510_i | H(+) + a 3-oxo-pimelyl-[acp] methyl ester + NADPH <=> a 3R-hydroxypimelyl-[acp] methyl ester + NADP(+) | intracellular | 1.1.1.100 | - | -
MNXR64040_i | H(+) + a cis,cis-delta7,19-3-oxo-C38:2-[acp] + NADPH <=> a cis,cis-delta7,19-3-hydroxyC38:2-[acp] + NADP(+) | intracellular | 1.1.1.100 | MetaCyc_GHL8_266_MONOMER | -
MNXR64074_i | H(+) + a cis,cis-delta21,39-3-oxo-C58:2-[acp] + NADPH <=> a cis,cis-delta21,39-3-hydroxyC58:2-[acp] + NADP(+) | intracellular | 1.1.1.100 | MetaCyc_GHL8_266_MONOMER | -
MNXR64085_i | H(+) + a cis,cis-delta11,29-3-oxo-C48:2-[acp] + NADPH <=> a cis,cis-delta11,29-3-hydroxy C48:2-[acp] + NADP(+) | intracellular | 1.1.1.100 | MetaCyc_GHL8_266_MONOMER | -
MNXR64091_i | H(+) + a cis,cis-delta19,31-3-oxo-C50:2-[acp] + NADPH <=> a cis,cis-delta19,31-3-hydroxyC50:2-[acp] + NADP(+) | intracellular | 1.1.1.100 | MetaCyc_GHL8_266_MONOMER | -
MNXR20965_i | H(+) + a 3-oxo-cis-Δ7-tetradecenoyl-[acp] + NADPH <=> a 3R-hydroxy cis Δ7-tetradecenoyl-[acp] + NADP(+) | intracellular | 1.1.1.100 | MetaCyc_GHL8_266_MONOMER | -
MNXR20966_i | a 3R-hydroxy cis Δ7-tetradecenoyl-[acp] <=> a trans-Δ3-cis-Δ7-tetradecenoyl-[acp] + H2O | intracellular | 4.2.1.59 | - | -
MNXR23892_i | H(+) + a 3-oxo-cis-vaccenoyl-[acp] + NADPH <=> a (R)-3-hydroxy-cis-vaccenoyl-[acp] + NADP(+) | intracellular | 1.1.1.100 | - | -
MNXR23893_i | a (R)-3-hydroxy-cis-vaccenoyl-[acp] <=> a cis-vaccen-2-enoyl-[acp] + H2O | intracellular | 4.2.1.59 | - | -
MNXR64031_i | H(+) + a cis,cis-delta13,25-3-oxo-C44:2-[acp] + NADPH <=> a cis,cis-delta13,25-3-hydroxyC44:2-[acp] + NADP(+) | intracellular | 1.1.1.100 | MetaCyc_GHL8_266_MONOMER | -
MNXR37828_i | 3 H(+) + NADP(+) + divinyl protochlorophyllide a <=> NADPH + 131-oxo-magnesium-protoporphyrin IX 13-monomethyl ester | intracellular | 1.14.13.- | - | -
MNXR37827_i | 3 H(+) + NADP(+) + 131-oxo-magnesium-protoporphyrin IX 13-monomethyl ester <=> NADPH + 131-hydroxy-magnesium-protoporphyrin IX 13-monomethyl ester | intracellular | 1.14.13.- | - | -
MNXR52397_i | H2O + NADPH + magnesium-protoporphyrin IX 13-monomethyl ester <=> 3 H(+) + NADP(+) + 131-hydroxy-magnesium-protoporphyrin IX 13-monomethyl ester | intracellular | 1.14.13.- | - | -
MNXR64012_i | H(+) + a cis-delta19-3-oxo-C38:1-[acp] + NADPH <=> a cis-delta19-3-hydroxyC38:1-[acp] + NADP(+) | intracellular | 1.1.1.100 | - | -
MNXR23882_i | H(+) + NADPH + a 3-oxo-palmitoyl-[acp] <=> an (R)-3-hydroxypalmitoyl-[acp] + NADP(+) | intracellular | 1.1.1.100 | - | -
MNXR20008_i | H2O + a trans hexadecenoyl-[acp] <=> an (R)-3-hydroxypalmitoyl-[acp] | intracellular | 4.2.1.59 | - | -
MNXR64021_i | H(+) + a cis-delta11-3-oxo-C30:1-[acp] + NADPH <=> a cis-delta11-3-hydroxyC30:1-[acp] + NADP(+) | intracellular | 1.1.1.100 | - | -
MNXR64035_i | H(+) + a cis-delta9-3-oxo-C28:1-[acp] + NADPH <=> a cis-delta9-3-hydroxyC28:1-[acp] + NADP(+) | intracellular | 1.1.1.100 | - | -
RXN-14014 | (4S)-4-hydroxy-2,3,4,5-tetrahydro-(2S)-dipicolinate + NADPH + H(+) <=> (S)-2,3,4,5-tetrahydrodipicolinate(2-) + NADP(+) + H2O | intracellular | - | MetaCyc_GHL8_2514_MONOMER | -
MNXR64079_i | H(+) + a cis,cis-delta17,29-3-oxo-C48:2-[acp] + NADPH <=> a cis,cis-delta17,29-3-hydroxyC48:2-[acp] + NADP(+) | intracellular | 1.1.1.100 | MetaCyc_GHL8_266_MONOMER | -
MNXR21506_i | H(+) + a 3-oxo-glutaryl-[acp] methyl ester + NADPH <=> a 3R-hydroxyglutaryl-[acp] methyl ester + NADP(+) | intracellular | 1.1.1.100 | - | -
MNXR23888_i | H(+) + a 3-oxo-petroslinoyl-[acp] + NADPH <=> a (R)-3-hydroxypetroselinoyl-[acp] + NADP(+) | intracellular | 1.1.1.100 | - | -
MNXR23889_i | a petrosel-2-enoyl-[acp] + H2O <=> a (R)-3-hydroxypetroselinoyl-[acp] | intracellular | 4.2.1.- | - | -
MNXR64039_i | H(+) + a cis-delta13-3-oxo-C32:1-[acp] + NADPH <=> a cis-delta13-3-hydroxyC32:1-[acp] + NADP(+) | intracellular | 1.1.1.100 | - | -
MNXR64051_i | H(+) + a cis-delta15-3-oxo-C34:1-[acp] + NADPH <=> a cis-delta15-3-hydroxyC34:1-[acp] + NADP(+) | intracellular | 1.1.1.100 | - | -
MNXR64059_i | H(+) + a cis,cis-delta19,37-3-oxo-C56:2-[acp] + NADPH <=> a cis,cis-delta19,37-3-hydroxy-C56:2-[acp] + NADP(+) | intracellular | 1.1.1.100 | MetaCyc_GHL8_266_MONOMER | -
MNXR64065_i | H(+) + a cis,cis-delta15,27-3-oxo-C46:2-[acp] + NADPH <=> a cis,cis-delta15,27-3-hydroxyC46:2-[acp] + NADP(+) | intracellular | 1.1.1.100 | MetaCyc_GHL8_266_MONOMER | -
MNXR64073_i | H(+) + a cis,cis-delta9,27-3-oxo-C46:2-[acp] + NADPH <=> a cis,cis-delta9,27-3-hydroxyC46:2-[acp] + NADP(+) | intracellular | 1.1.1.100 | MetaCyc_GHL8_266_MONOMER | -
MNXR64052_i | H(+) + a cis-delta7-3-oxo-C26:1-[acp] + NADPH <=> a cis-delta7-3-hydroxyC26:1-[acp] + NADP(+) | intracellular | 1.1.1.100 | - | -
MNXR23878_i | H(+) + NADPH + a 3-oxo-myristoyl-[acp] <=> NADP(+) + an (3R)-3-hydroxymyristoyl-[acp] | intracellular | 1.1.1.100 | - | -
MNXR23879_i | H2O + a trans tetradec-2-enoyl-[acp] <=> an (3R)-3-hydroxymyristoyl-[acp] | intracellular | 4.2.1.59 | - | -
MNXR38093_i | H(+) + UDP-2,3-bis(3-hydroxytetradecanoyl)-D-glucosamine(2-) + holo-[acyl-carrier protein] <=> UDP-3-O-[(3R)-3-hydroxytetradecanoyl]-D-glucosamine(1-) + an (3R)-3-hydroxymyristoyl-[acp] | intracellular | 2.3.1.191 | MetaCyc_GHL8_1951_MONOMER or MetaCyc_GHL8_2366_MONOMER | -
hydrogen:NADP+ oxidoreductase | H(+) + NADPH <=> NADP(+) + H2 | intracellular | 1.12.1.2, 1.12.1.3 | MetaCyc_GHL8_4276_MONOMER | -
MNXR63898_i | 2 H(+) + H2 + a menaquinone <=> 2 H(+) + a menaquinol | intracellular | 1.12.99.6 | MetaCyc_GHL8_4276_MONOMER or MetaCyc_GHL8_4278_MONOMER or MetaCyc_GHL8_4275_MONOMER | -
MNXR63934_i | protoporphyrinogen(2-) + 3 a menaquinone <=> 3 a menaquinol + Protoporphyrin | intracellular | 1.3.5.3 | - | -
MNXR52112_i | succinate(2-) + a menaquinone <=> a menaquinol + fumarate(2-) | intracellular | 1.3.5.4 | MetaCyc_GHL8_1396_MONOMER | -
MNXR52452_i | a menaquinol + oxaloacetate <=> a menaquinone + (S)-malate | intracellular | 1.1.5.4 | - | -
MNXR22505_i | L-canavanine + fumarate(2-) <=> canavaninosuccinate | intracellular | 4.3.2.1 | MetaCyc_GHL8_4194_MONOMER | -
MNXR20784_i | H(+) + canavaninosuccinate + diphosphate(3-) + AMP <=> O-ureidohomoserine + ATP + L-aspartate(1-) | intracellular | 6.3.4.5 | MetaCyc_GHL8_4195_MONOMER | -
Hydrogen:NAD+ oxidoreductase | H(+) + NADH(2-) <=> NAD(+) + H2 | intracellular | 1.12.1.2, 1.8.1.15 | MetaCyc_GHL8_4276_MONOMER | -
MNXR23953_i | H(+) + NADH(2-) + a trans tetradec-2-enoyl-[acp] <=> a myristoyl-[acp] + NAD(+) | intracellular | 1.3.1.9 | - | -
MNXR37201_i | holo-[acyl-carrier protein] + Kdo2-lipid A(6-) <=> (KDO)2-(lauroyl)-lipid IVA + a myristoyl-[acp] | intracellular | 2.3.1.- | MetaCyc_GHL8_2367_MONOMER | -
MNXR63797_i | H(+) + a myristoyl-[acp] + malonyl-CoA <=> CoA + CO(2) + a 3-oxo-palmitoyl-[acp] | intracellular | 2.3.1.41 | MetaCyc_GHL8_470_MONOMER or MetaCyc_GHL8_2391_MONOMER or MetaCyc_GHL8_2036_MONOMER or MetaCyc_GHL8_4552_MONOMER | -
MNXR37885_i | CO(2) + a 3-oxo-palmitoyl-[acp] + holo-[acyl-carrier protein] <=> a myristoyl-[acp] + a malonyl-[acp] | intracellular | 2.3.1.41 | - | -
MNXR37880_i | CO(2) + a 3-oxo-hexanoyl-[acp] + holo-[acyl-carrier protein] <=> a butyryl-[acp] + a malonyl-[acp] | intracellular | 2.3.1.41 | MetaCyc_GHL8_2036_MONOMER or MetaCyc_GHL8_4552_MONOMER | -
MNXR64033_i | a cis-delta7-C26:1-[acp] + a malonyl-[acp] <=> a cis-delta9-3-oxo-C28:1-[acp] + CO(2) + holo-[acyl-carrier protein] | intracellular | 2.3.1.41 | MetaCyc_GHL8_2036_MONOMER or MetaCyc_GHL8_4552_MONOMER | -
MNXR63775_i | H2O + a stearoyl-[acp] <=> H(+) + stearate + holo-[acyl-carrier protein] | intracellular | 3.1.2.14 | - | -
MNXR37413_i | a 3-oxo-pimelyl-[acp] methyl ester + CO(2) + holo-[acyl-carrier protein] <=> a glutaryl-[acp] methyl ester + a malonyl-[acp] | intracellular | 2.3.1.41 | MetaCyc_GHL8_2036_MONOMER or MetaCyc_GHL8_4552_MONOMER | -
MNXR64084_i | a cis-delta15-C34:1-[acp] + a malonyl-[acp] <=> a cis-delta17-3-oxo-C36:1-[acp] + CO(2) + holo-[acyl-carrier protein] | intracellular | 2.3.1.41 | MetaCyc_GHL8_2036_MONOMER or MetaCyc_GHL8_4552_MONOMER | -
MNXR64009_i | a cis-delta17-C36:1-[acp] + a malonyl-[acp] <=> a cis-delta19-3-oxo-C38:1-[acp] + CO(2) + holo-[acyl-carrier protein] | intracellular | 2.3.1.41 | MetaCyc_GHL8_2036_MONOMER or MetaCyc_GHL8_4552_MONOMER | -
MNXR64020_i | a cis-delta11-3-oxo-C30:1-[acp] + CO(2) + holo-[acyl-carrier protein] <=> a cis-delta9-C28:1-[acp] + a malonyl-[acp] | intracellular | 2.3.1.41 | MetaCyc_GHL8_2036_MONOMER or MetaCyc_GHL8_4552_MONOMER | -
MNXR64045_i | a cis-delta5-C24:1-[acp] + a malonyl-[acp] <=> a cis-delta7-3-oxo-C26:1-[acp] + CO(2) + holo-[acyl-carrier protein] | intracellular | 2.3.1.41 | MetaCyc_GHL8_2036_MONOMER or MetaCyc_GHL8_4552_MONOMER | -
MNXR64034_i | a cis-delta11-C30:1-[acp] + a malonyl-[acp] <=> a cis-delta13-3-oxo-C32:1-[acp] + CO(2) + holo-[acyl-carrier protein] | intracellular | 2.3.1.41 | MetaCyc_GHL8_2036_MONOMER or MetaCyc_GHL8_4552_MONOMER | -
MNXR64047_i | a cis-delta13-C32:1-[acp] + a malonyl-[acp] <=> a cis-delta15-3-oxo-C34:1-[acp] + CO(2) + holo-[acyl-carrier protein] | intracellular | 2.3.1.41 | MetaCyc_GHL8_2036_MONOMER or MetaCyc_GHL8_4552_MONOMER | -
MNXR64038_i | a cis-docos-3-enoyl-[acp] + a malonyl-[acp] <=> a cis-delta5-3-oxo-C24:1-[acp] + CO(2) + holo-[acyl-carrier protein] | intracellular | 2.3.1.41 | MetaCyc_GHL8_2036_MONOMER or MetaCyc_GHL8_4552_MONOMER | -
MNXR61508_i | CO(2) + a 3-oxoacyl-[acp] + holo-[acyl-carrier protein] <=> a malonyl-[acp] + acyl-[acyl-carrier protein] | intracellular | 2.3.1.41 | MetaCyc_GHL8_470_MONOMER or MetaCyc_GHL8_2391_MONOMER or MetaCyc_GHL8_2036_MONOMER or MetaCyc_GHL8_4552_MONOMER | -
MNXR47463_i | CO(2) + an acetoacetyl-[acp] + holo-[acyl-carrier protein] <=> acetyl-[acyl-carrier protein] + a malonyl-[acp] | intracellular | 2.3.1.41 | MetaCyc_GHL8_470_MONOMER or MetaCyc_GHL8_2391_MONOMER | -
acyl-[acyl-carrier-protein]:NAD+ oxidoreductase | H(+) + NADH(2-) + a trans-2-enoyl-[acyl-carrier protein] <=> NAD(+) + acyl-[acyl-carrier protein] | intracellular | 1.3.1.9 | MetaCyc_GHL8_3305_MONOMER | -
MNXR23934_i | H(+) + NADH(2-) + a trans-octadec-2-enoyl-[acp] <=> a stearoyl-[acp] + NAD(+) | intracellular | 1.3.1.9 | - | -
MNXR62107_i | H2O + NAD(+) + a primary alcohol <=> H(+) + NADH(2-) + alkyl hydroperoxide | intracellular | 1.8.1.- | MetaCyc_GHL8_415_MONOMER or MetaCyc_GHL8_1852_MONOMER or MetaCyc_GHL8_2141_MONOMER or MetaCyc_GHL8_3541_MONOMER or MetaCyc_GHL8_4137_MONOMER or MetaCyc_GHL8_4138_MONOMER or MetaCyc_GHL8_4229_MONOMER or MetaCyc_GHL8_4832_MONOMER or MetaCyc_GHL8_4834_MONOMER | -
MNXR23949_i | H(+) + NADH(2-) + a trans hex-2-enoyl-[acp] <=> a hexanoyl-[acp] + NAD(+) | intracellular | 1.3.1.9 | - | -
MNXR63793_i | H(+) + a hexanoyl-[acp] + malonyl-CoA <=> CoA + CO(2) + a 3-oxo-octanoyl-[acp] | intracellular | 2.3.1.41 | MetaCyc_GHL8_470_MONOMER or MetaCyc_GHL8_2391_MONOMER or MetaCyc_GHL8_2036_MONOMER or MetaCyc_GHL8_4552_MONOMER | -
MNXR23868_i | H(+) + NADPH + a 3-oxo-octanoyl-[acp] <=> a (R)-3-hydroxyoctanoyl-[acp] + NADP(+) | intracellular | 1.1.1.100 | - | -
MNXR20007_i | H2O + a trans oct-2-enoyl-[acp] <=> a (R)-3-hydroxyoctanoyl-[acp] | intracellular | 4.2.1.59 | - | -
MNXR64011_i | H(+) + a cis,cis-delta13,31-3-oxo-C50:2-[acp] + NADPH <=> a cis,cis-delta13,31-3-hydroxy C50:2-[acp] + NADP(+) | intracellular | 1.1.1.100 | MetaCyc_GHL8_266_MONOMER | -
MNXR64037_i | H(+) + a cis,cis-delta9,21-3-oxo-C40:2-[acp] + NADPH <=> a cis,cis-delta9,21-3-hydroxyC40:2-[acp] + NADP(+) | intracellular | 1.1.1.100 | MetaCyc_GHL8_266_MONOMER | -
MNXR64025_i | H(+) + a cis,cis-delta17,35-3-oxo-C54:2-[acp] + NADPH <=> a cis,cis-delta17,35-3-hydroxyC54:2-[acp] + NADP(+) | intracellular | 1.1.1.100 | MetaCyc_GHL8_266_MONOMER | -
MNXR64058_i | H(+) + a cis,cis-delta5,17-3-oxo-C36:2-[acp] + NADPH <=> a cis,cis-delta5,17-3-hydroxyC36:2[acp] + NADP(+) | intracellular | 1.1.1.100 | MetaCyc_GHL8_266_MONOMER | -
MNXR64075_i | H(+) + a cis,cis-delta11,23-3-oxo-C42:2-[acp] + NADPH <=> a cis,cis-delta11,23-3-hydroxyC42:2-[acp] + NADP(+) | intracellular | 1.1.1.100 | MetaCyc_GHL8_266_MONOMER | -
(6E)-8-oxogeraniol:NADP+ oxidoreductase | H(+) + (6E)-8-oxogeranial + NADPH <=> (6E)-8-oxogeraniol + NADP(+) | intracellular | 1.1.1.-, 1.1.1.324 | - | -
(6E)-8-hydroxygeranial:NADP+ oxidoreductase | H(+) + (6E)-8-oxogeranial + NADPH <=> (6E)-8-hydroxygeranial + NADP(+) | intracellular | 1.1.1.-, 1.1.1.324 | - | -
MNXR22342_i | H(+) + NADPH + 3-[(3aS,4S,7aS)-7a-methyl-1,5-dioxo-octahydro-1H-inden-4-yl]propanoyl-CoA <=> 5-hydroxy-3-[(3aS,4S,5R,7aS)-7a-methyl-1,5-dioxo-octahydro-1H-inden-4-yl]propanoyl-CoA + NADP(+) | intracellular | 1.1.1.145 | - | -
MNXR62680_i | AH2 + (2E)-3-[(3aS,4S,5R,7aS)-5-hydroxy-7a-methyl-1-oxo-octahydro-1H-inden-4-yl]prop-2-enoyl-CoA <=> 5-hydroxy-3-[(3aS,4S,5R,7aS)-7a-methyl-1,5-dioxo-octahydro-1H-inden-4-yl]propanoyl-CoA + an oxidized electron acceptor | intracellular | 1.3.99.- | - | -
Isoquinoline:acceptor 1-oxidoreductase (hydroxylating) | H2O + isoquinoline + an oxidized electron acceptor <=> AH2 + isoquinolin-1(2H)-one | intracellular | 1.3.99.16 | MetaCyc_GHL8_1948_MONOMER or MetaCyc_GHL8_3136_MONOMER | -
MNXR63540_i | 2 H2O + crocetin dialdehyde + an oxidized electron acceptor <=> 4 H(+) + AH2 + crocetin | intracellular | 1.2.99.3 | MetaCyc_GHL8_1393_MONOMER or MetaCyc_GHL8_1547_MONOMER | -
(R)-2-hydroxy-acid:acceptor 2-oxidoreductase | pyruvate + AH2 <=> (R)-lactate + an oxidized electron acceptor | intracellular | 1.1.99.6 | MetaCyc_GHL8_1085_MONOMER or MetaCyc_GHL8_2257_MONOMER | -
MNXR57578_i | 2 H(+) + 2-iminoacetate + 5'-deoxyadenosine + L-methionine zwitterion + 4-methylphenol + an oxidized electron acceptor <=> S-adenosyl-L-methionine + AH2 + L-tyrosine zwitterion | intracellular | 4.1.99.19 | MetaCyc_GHL8_2775_MONOMER | -
MNXR23778_i | H(+) + menaquinol-13 + S-adenosyl-L-homocysteine <=> S-adenosyl-L-methionine + demethylmenaquinol-13 | intracellular | 2.1.1.163 | MetaCyc_GHL8_1634_MONOMER or MetaCyc_GHL8_2269_MONOMER | -
MNXR23775_i | H(+) + menaquinol-12 + S-adenosyl-L-homocysteine <=> S-adenosyl-L-methionine + demethylmenaquinol-12 | intracellular | 2.1.1.163 | MetaCyc_GHL8_1634_MONOMER or MetaCyc_GHL8_2269_MONOMER | -
MNXR23690_i | H(+) + menaquinone-7 + S-adenosyl-L-homocysteine <=> demethylmenaquinone-7 + S-adenosyl-L-methionine | intracellular | 2.1.1.163 | - | -
MNXR710_i | H(+) + S-adenosyl-L-homocysteine + menaquinol-8 <=> S-adenosyl-L-methionine + 2-demethylmenaquinol-8 | intracellular | 2.1.1.163 | MetaCyc_GHL8_16_MONOMER or MetaCyc_GHL8_1634_MONOMER or MetaCyc_GHL8_2269_MONOMER | -
MNXR23710_i | H(+) + S-adenosyl-L-homocysteine + menaquinol-6 <=> S-adenosyl-L-methionine + demethylmenaquinol-6 | intracellular | 2.1.1.163 | MetaCyc_GHL8_1634_MONOMER or MetaCyc_GHL8_2269_MONOMER | -
MNXR19339_i | S-adenosyl-L-homocysteine + a protein c-terminal s-farnesyl-l-cysteine methyl ester <=> S-adenosyl-L-methionine + a protein c-terminal S-farnesyl-L-cysteine | intracellular | 2.1.1.100 | MetaCyc_GHL8_1968_MONOMER | -
MNXR62447_i | a peptide + a protein c-terminal S-farnesyl-L-cysteine <=> a protein S-farnesyl-L-cysteine | intracellular | 3.4.24.84 | MetaCyc_GHL8_578_MONOMER | -
reduced-riboflavin:NADP+ oxidoreductase | 2 H(+) + riboflavin + NADPH <=> H(+) + reduced riboflavin + NADP(+) | intracellular | 1.5.1.30, 1.5.1.41 | MetaCyc_GHL8_4006_MONOMER | -
MNXR62608_i | CO(2) + phosphoenolpyruvate + IDP <=> ITP(3-) + oxaloacetate | intracellular | 4.1.1.32 | MetaCyc_GHL8_543_MONOMER | -
MNXR6776_i | oxaloacetate + phosphate <=> bicarbonate + phosphoenolpyruvate | intracellular | 4.1.1.31 | MetaCyc_GHL8_3718_MONOMER | -
MNXR20175_i | H(+) + a carboxylated-biotinylated [BCCP dimer] + ADP + phosphate <=> ATP + bicarbonate + a biotinylated [BCCP dimer] | intracellular | 6.3.4.14 | MetaCyc_GHL8_3313_MONOMER | -
MNXR61852_i | H(+) + ADP + phosphate + malonyl-CoA <=> acetyl-CoA(4-) + ATP + bicarbonate | intracellular | 6.4.1.2 | MetaCyc_GHL8_2768_MONOMER or MetaCyc_GHL8_3313_MONOMER or MetaCyc_GHL8_4753_MONOMER | -
MNXR61460_i | H(+) + NADH(2-) + bicarbonate + propanoyl-CoA <=> CoA + H2O + 2-methyl-3-oxopropanoate + NAD(+) | intracellular | 1.2.1.27 | MetaCyc_GHL8_1545_MONOMER | -
MNXR23952_i | H(+) + NADH(2-) + a trans dodec-2-enoyl-[acp] <=> a dodecanoyl-[acp] + NAD(+) | intracellular | 1.3.1.9 | - | -
MNXR63796_i | H(+) + a dodecanoyl-[acp] + malonyl-CoA <=> CoA + CO(2) + a 3-oxo-myristoyl-[acp] | intracellular | 2.3.1.41 | MetaCyc_GHL8_470_MONOMER or MetaCyc_GHL8_2391_MONOMER or MetaCyc_GHL8_2036_MONOMER or MetaCyc_GHL8_4552_MONOMER | -
MNXR22886_i | H(+) + 3-methyl-2-oxobutanoate <=> CO(2) + isobutyraldehyde | intracellular | 4.1.1.72 | MetaCyc_GHL8_3132_MONOMER | -
MNXR22552_i | NADH(2-) + CO(2) + D-ribulose 5-phosphate(2-) <=> 6-phosphonatooxy-D-gluconate + NAD(+) | intracellular | 1.1.1.- | - | -
MNXR61938_i | DNA + NAD(+) + (deoxynucleotides)(m) <=> AMP + beta-nicotinamide D-ribonucleotide + (deoxynucleotides)(m) | intracellular | 6.5.1.2 | MetaCyc_GHL8_4703_MONOMER | -
MNXR61937_i | diphosphate(3-) + AMP + deoxyribonucleotide <=> deoxyribonucleotide + ATP + (deoxynucleotides)(m) | intracellular | 6.5.1.1 | MetaCyc_GHL8_3456_MONOMER or MetaCyc_GHL8_4520_MONOMER | -
acetyl-CoA:acetoin O-acetyltransferase | H(+) + NADH(2-) + acetyl-CoA(4-) + acetaldehyde <=> CoA + acetoin + NAD(+) | intracellular | 2.3.1.190 | - | -
Secondary_alcohol:NAD+ oxidoreductase | H(+) + NADH(2-) + ketone <=> a secondary alcohol + NAD(+) | intracellular | 1.1.1.1, 1.1.1.- | MetaCyc_GHL8_192_MONOMER or MetaCyc_GHL8_382_MONOMER or MetaCyc_GHL8_1379_MONOMER or MetaCyc_GHL8_1756_MONOMER or MetaCyc_GHL8_1962_MONOMER or MetaCyc_GHL8_2371_MONOMER or MetaCyc_GHL8_2667_MONOMER or MetaCyc_GHL8_3097_MONOMER or MetaCyc_GHL8_3751_MONOMER or MetaCyc_GHL8_3823_MONOMER or MetaCyc_GHL8_4631_MONOMER | -
MNXR61936_i | 2 H(+) + NADH(2-) + sirohydrochlorin <=> H(+) + precorrin-2(7-) + NAD(+) | intracellular | 1.3.1.76 | MetaCyc_GHL8_2395_MONOMER | -
MNXR62331_i | H(+) + NADH(2-) + bicarbonate + propanoyl-CoA <=> CoA + H2O + NAD(+) + (S)-methylmalonate semialdehyde | intracellular | 1.2.1.27 | - | -
RXN-14056 | (R)-methylmalonate-semialdehyde <=> (S)-methylmalonate semialdehyde | intracellular | - | - | -
RXN0-7024 | (-)-ureidoglycolate + NAD(+) <=> oxalurate + NADH(2-) + H(+) | intracellular | - | - | -
MNXR20704_i | H2O + octanal + NAD(+) <=> 2 H(+) + NADH(2-) + octanoate | intracellular | 1.2.1.3 | MetaCyc_GHL8_1543_MONOMER or MetaCyc_GHL8_1471_MONOMER | -
RXN66-479 | phytenal: C20H38O + NAD(+) + H2O <=> phytenate: C20H37O2 + NADH(2-) + 2 H(+) | intracellular | - | MetaCyc_GHL8_1471_MONOMER | -
MNXR37188_i | H(+) + NADH(2-) + keto-D-fructuronate <=> D-mannonate + NAD(+) | intracellular | 1.1.1.57 | - | -
MNXR62414_i | 2 H(+) + NADH(2-) + (2-trans-6-trans)-farnesoate <=> (2E,6E)-farnesal + H2O + NAD(+) | intracellular | 1.2.1.3 | - | -
MNXR24001_i | H2O + NAD(+) + 3-dimethylsulfoniopropionaldehyde <=> 2 H(+) + NADH(2-) + S,S-dimethyl-beta-propiothetin | intracellular | 1.2.1.3 | MetaCyc_GHL8_1471_MONOMER | -
L-Histidinol:NAD+ oxidoreductase | 3 H(+) + 2 NADH(2-) + L-histidine zwitterion <=> L-histidinol(1+) + H2O + 2 NAD(+) | intracellular | 1.1.1.23 | MetaCyc_GHL8_3712_MONOMER | -
MNXR4977_i | H(+) + NADH(2-) + D-tagaturonate <=> D-altronate + NAD(+) | intracellular | 1.1.1.58 | - | -
MNXR61443_i | H(+) + NADH(2-) + 2-methylacetoacetyl-CoA(4-) <=> 2-methyl-3-hydroxybutyryl-CoA + NAD(+) | intracellular | 1.1.1.178 | MetaCyc_GHL8_266_MONOMER | -
MNXR64201_i | H2O + 2-methylbut-2-enoyl-CoA <=> 2-methyl-3-hydroxybutyryl-CoA | intracellular | 4.2.1.17 | MetaCyc_GHL8_1273_MONOMER or MetaCyc_GHL8_1438_MONOMER or MetaCyc_GHL8_1442_MONOMER or MetaCyc_GHL8_3977_MONOMER or MetaCyc_GHL8_4061_MONOMER or MetaCyc_GHL8_1224_MONOMER | -
(S)-3-methyl-2-oxopentanoate:NAD+ 2-oxidoreductase (CoA-methylbutanoylating) | CoA + (S)-3-methyl-2-oxovalerate + NAD(+) <=> NADH(2-) + CO(2) + 2-methylbutanoyl-CoA | intracellular | 1.2.1.-, 1.2.1.25 | MetaCyc_GHL8_1798_MONOMER | -
MNXR37192_i | 2-methylbutanoyl-CoA + an [apo BCAA dehydrogenase E2 protein] N6-dihydrolipoyl-L-lysine <=> [lipoamide acyltransferase] N6-S-[2-methylbutanoyl]dihydrolipoyl-L-lysine + CoA | intracellular | 2.3.1.168 | - | -
MNXR20554_i | (S)-3-methyl-2-oxovalerate + an [apo BCAA dehydrogenase E2 protein] N6-lipoyl-L-lysine <=> [lipoamide acyltransferase] N6-S-[2-methylbutanoyl]dihydrolipoyl-L-lysine + CO(2) | intracellular | 1.2.4.4 | - | -
R03758 | 2 H(+) + L-2-amino-3-oxobutanoate <=> ammonioacetone + CO(2) | intracellular | 1.1.1.103 | - | -
MNXR7076_i | H(+) + (3E)-5-oxopent-3-ene-1,2,5-tricarboxylate <=> CO(2) + 2-oxohept-3-enedioate | intracellular | 4.1.1.68 | MetaCyc_GHL8_177_MONOMER | -
MNXR63788_i | H(+) + a palmitoyl-[acp] + malonyl-CoA <=> a 3-oxo-stearoyl-[acp] + CoA + CO(2) | intracellular | 2.3.1.41 | MetaCyc_GHL8_470_MONOMER or MetaCyc_GHL8_2391_MONOMER or MetaCyc_GHL8_2036_MONOMER or MetaCyc_GHL8_4552_MONOMER | -
MNXR64061_i | H(+) + 2-carboxyl-cerotoyl-CoA <=> hexacosanoyl-CoA + CO(2) | intracellular | 6.4.1.3 | MetaCyc_GHL8_1440_MONOMER | -
MNXR36760_i | an oxidized electron-transfer flavoprotein + 2-methylbutanoyl-CoA <=> a reduced electron-transfer flavoprotein + 2-methylbut-2-enoyl-CoA | intracellular | 1.3.8.5 | - | -
MNXR20180_i | crotonoyl-CoA(4-) + a reduced electron-transfer flavoprotein <=> an oxidized electron-transfer flavoprotein + butanoyl-CoA | intracellular | 1.3.8.1 | MetaCyc_GHL8_1142_MONOMER or MetaCyc_GHL8_2493_MONOMER | -
MNXR63112_i | an oxidized electron-transfer flavoprotein + decanoyl-CoA <=> a reduced electron-transfer flavoprotein + trans-dec-2-enoyl-CoA | intracellular | 1.3.8.7 | MetaCyc_GHL8_469_MONOMER or MetaCyc_GHL8_616_MONOMER or MetaCyc_GHL8_2390_MONOMER | -
MNXR62459_i | an oxidized electron-transfer flavoprotein + a medium-chain 2,3,4-saturated fatty acyl CoA <=> a reduced electron-transfer flavoprotein + a medium-chain trans-2,3-dehydroacyl-CoA | intracellular | 1.3.8.7 | MetaCyc_GHL8_469_MONOMER or MetaCyc_GHL8_616_MONOMER or MetaCyc_GHL8_2390_MONOMER | -
MNXR61857_i | an oxidized electron-transfer flavoprotein + a 2,3,4-saturated fatty acyl CoA <=> a reduced electron-transfer flavoprotein + a trans-2-enoyl-CoA | intracellular | 1.3.8.- | MetaCyc_GHL8_469_MONOMER or MetaCyc_GHL8_616_MONOMER or MetaCyc_GHL8_2390_MONOMER | -
MNXR20332_i | a cis-3-enoyl-CoA <=> a trans-2-enoyl-CoA | intracellular | 5.3.3.8 | MetaCyc_GHL8_1223_MONOMER | -
MNXR22911_i | H2O + a trans-2-enoyl-CoA <=> a (3R)-3-hydroxyacyl-CoA | intracellular | 4.2.1.119 | MetaCyc_GHL8_1273_MONOMER or MetaCyc_GHL8_1438_MONOMER or MetaCyc_GHL8_1442_MONOMER or MetaCyc_GHL8_3977_MONOMER or MetaCyc_GHL8_4061_MONOMER | -
MNXR22956_i | a cis-2-enoyl-CoA + H2O <=> a (3R)-3-hydroxyacyl-CoA | intracellular | 4.2.1.17 | MetaCyc_GHL8_1273_MONOMER or MetaCyc_GHL8_1438_MONOMER or MetaCyc_GHL8_1442_MONOMER or MetaCyc_GHL8_3977_MONOMER or MetaCyc_GHL8_4061_MONOMER or MetaCyc_GHL8_1224_MONOMER | -
MNXR22914_i | H(+) + NADH(2-) + 3-methylthiopropanal <=> 3-methylthiopropanol + NAD(+) | intracellular | 1.1.1.1 | MetaCyc_GHL8_382_MONOMER | -
Dihydrolipoamide:NAD+ oxidoreductase | H(+) + NADH(2-) + lipoamide <=> (R)-dihydrolipoamide + NAD(+) | intracellular | 1.8.1.4 | MetaCyc_GHL8_4343_MONOMER or MetaCyc_GHL8_2813_MONOMER | -
MNXR22918_i | H(+) + NADH(2-) + an [apo BCAA dehydrogenase E2 protein] N6-lipoyl-L-lysine <=> an [apo BCAA dehydrogenase E2 protein] N6-dihydrolipoyl-L-lysine + NAD(+) | intracellular | 1.8.1.4 | MetaCyc_GHL8_2813_MONOMER | -
MNXR62610_i | H(+) + NADH(2-) + 3-oxodecanoyl-CoA <=> (S)-3-hydroxydecanoyl-CoA + NAD(+) | intracellular | 1.1.1.35 | MetaCyc_GHL8_1223_MONOMER or MetaCyc_GHL8_2491_MONOMER or MetaCyc_GHL8_4367_MONOMER | -
MNXR22917_i | H(+) + NADH(2-) + a [2-oxoglutarate dehydrogenase E2 protein] N6-lipoyl-L-lysine <=> a [2-oxoglutarate dehydrogenase E2 protein] N6-dihydrolipoyl-L-lysine + NAD(+) | intracellular | 1.8.1.4 | MetaCyc_GHL8_2813_MONOMER | -
MNXR61473_i | H(+) + NADH(2-) + a [lipoyl-carrier protein] N6-lipoyl-L-lysine <=> a [lipoyl-carrier protein] N6-dihydrolipoyl-L-lysine + NAD(+) | intracellular | 1.8.1.4 | MetaCyc_GHL8_4343_MONOMER or MetaCyc_GHL8_2813_MONOMER | -
MNXR21100_i | H(+) + NADH(2-) + 3-methoxy-4-hydroxyphenylglycolaldehyde <=> 3-methoxy-4-hydroxyphenylglycol + NAD(+) | intracellular | 1.1.1.1 | MetaCyc_GHL8_382_MONOMER | -